AGORA2 Enterococcus faecalis UAA903: Biotin metabolism
Organism: Enterococcus faecalis UAA903
3 reactions and 4 genes.

reaction | equation | compartment | EC | gene rule | PMID
8-amino-7-oxononanoate synthase | L-alanine + H+ + Pimeloyl-CoA <-> 8-Amino-7-oxononanoate + CO2 + CoA | cytosol | 2.3.1.47 | - | -
adenosylmethionine-8-amino-7-oxononanoate transaminase | 8-Amino-7-oxononanoate + S-Adenosyl-L-methionine <-> S-Adenosyl-4-methylthio-2-oxobutanoate + 7,8-Diaminononanoate | cytosol | 2.6.1.62 | 1157372.3.2549.peg | -
biotin-carboxyl-carrier-protein:carbon-dioxide ligase (ADP-forming) | Holocarboxylase (biotin covalent bound to Lys residue of apoC) + ATP + Bicarbonate -> ADP + Carboxybiotin-carboxyl-carrier protein + H+ + phosphate | cytosol | - | SCK_RS15220 and SCK_RS15210 and SCK_RS16780 and unknown gene | -

Genes: 1157372.3.2549.peg, SCK_RS15220, SCK_RS15210, SCK_RS16780